AGORA2 Streptococcus agalactiae LMG 14838: Pyrimidine catabolism
Organism: Streptococcus agalactiae LMG 14838
12 reactions and 13 genes.

1. ATP:2-deoxy-5-hydroxymethylcytidine-5-diphosphate phosphotransferase (2DOHMC5DPT)
   2-Deoxy-5-hydroxymethylcytidine-5-diphosphate + ATP <=> 2-Deoxy-5-hydroxymethylcytidine-5-triphosphate + ADP  (cytosol)
   Genes: ndk

2. dCMP deaminase irreversible (DCMPDAi)
   dCMP + H2O + H+ => dUMP + Ammonium  (cytosol)
   Genes: SAG0137_RS15350

3. 5-Nucleotidase (dUMP) (NTD1), EC 3.1.3.5, 3.1.3.89
   dUMP + H2O => Deoxyuridine + phosphate  (cytosol)
   Genes: SAG0137_RS17095

4. dCTP aminohydrolase (dUMP-forming) (DCTPAH)
   dCTP + 2 H2O => dUMP + Ammonium + Diphosphate  (cytosol)
   Genes: SAG0137_RS19190 or WP_000526762.1

5. DUTP Diphosphatase (DUTPDP), EC 3.6.1.-, 3.6.1.23, 3.6.1.9
   dUTP + H2O => dUMP + H+ + Diphosphate  (cytosol)
   Genes: (QOR44_RS00815 or SAG0137_RS23075) or (SAG0137_RS23210 or WP_000905327.1)

6. 5-Nucleotidase (UMP) (NTD2), EC 3.1.3.5
   H2O + UMP => phosphate + Uridine  (cytosol)
   Genes: SAG0137_RS17095

7. Pyrimidine-Nucleoside Phosphorylase (Uracil) (PYNP2r), EC 2.4.2.2, 2.4.2.3
   phosphate + Uridine <=> alpha-D-Ribose 1-phosphate + uracil  (cytosol)
   Genes: SAG0137_RS14000 or udp or SAG0137_RS18700

8. 5-Nucleotidase (dCMP) (NTD3), EC 3.1.3.5, 3.1.3.89
   dCMP + H2O => Deoxycytidine + phosphate  (cytosol)
   Genes: SAG0137_RS17095

9. Deoxycytidine Deaminase (DCYTD), EC 3.5.4.5
   Deoxycytidine + H2O + H+ => Deoxyuridine + Ammonium  (cytosol)
   Genes: (WP_000526762.1 or SAG0137_RS19190) or SAG0137_RS13220

10. 5-Nucleotidase (CMP) (NTD4), EC 3.1.3.5, 3.1.3.91
   CMP + H2O => Cytidine + phosphate  (cytosol)
   Genes: SAG0137_RS17095

11. Cytidine Deaminase (CYTD), EC 3.5.4.5
   Cytidine + H2O + H+ => Ammonium + Uridine  (cytosol)
   Genes: (WP_000526762.1 or SAG0137_RS19190) or SAG0137_RS13220

12. 5-Nucleotidase (dTMP) (NTD5), EC 3.1.3.35, 3.1.3.5, 3.1.3.89
   dTMP + H2O => phosphate + Thymidine  (cytosol)
   Genes: SAG0137_RS17095

Genes: ndk, WP_000526762.1, SAG0137_RS19190, SAG0137_RS13220, SAG0137_RS15350, QOR44_RS00815, SAG0137_RS23075, SAG0137_RS23210, WP_000905327.1, SAG0137_RS17095, SAG0137_RS14000, udp, SAG0137_RS18700